Pathway: Phosphonate and phosphinate metabolism - Tolypothrix sp. PCC 7712
KEGG pathway toz00440
Organism: Tolypothrix sp. PCC 7712 (Prokaryotes > Bacteria > Cyanobacteriota > Tolypothrix)
The steps and any description are KEGG's general ones. This genome's genes are matched to them by orthology.
Class: Metabolism > Metabolism of other amino acids

Natural products containing carbon-phosphorous bonds, so-called C-P compounds, are derivatives of phosphonate and phosphinate with substitution of alkyl group for hydrogen of phosphorus-hydrogen bonds. C-P compounds have been found in many organisms, but only protists and bacteria, mostly Actinobacteria, have biosynthetic capacity. A common reaction in the biosynthetic pathway is C-P bond forming reaction from phosphoenolpyruvate (PEP) to phosphonopyruvate (PnPy) catalyzed by PEP phosphomutase. 2-Aminoethylphosphonate (AEP) is the most abundant C-P compound in the natural world. AEP derivatives include phosphonoprotein, phosphonoglycan, and phosphonolipid. Other known C-P compounds are bioactive substances used in medicine (antibiotics) and agriculture (herbicide) such as fosfomycin, FR-33289, rhizocticin, and bialaphos.

## Reactions
* Phosphoenolpyruvate <=> 3-Phosphonopyruvate (R00661, EC 5.4.2.9). Catalysed by phosphoenolpyruvate phosphomutase: aepX (HGR01_06945).
* 3-Phosphonopyruvate => Phosphonoacetaldehyde. 3-Phosphonopyruvate <=> Phosphonoacetaldehyde + CO2 (R04053, EC 4.1.1.82). Catalysed by phosphonopyruvate decarboxylase: aepY (HGR01_06940).
* 2-Aminoethylphosphonate => Phosphonoacetaldehyde. 2-Aminoethylphosphonate + Pyruvate <=> Phosphonoacetaldehyde + L-Alanine (R04152, EC 2.6.1.37). Catalysed by 2-aminoethylphosphonate-pyruvate transaminase: HGR01_06935.
